One subsystem of AGORA2 Aeromonas veronii B565, a genome-scale metabolic model of Aeromonas veronii B565, version 2.01: 9 reactions and 7 genes.

1. Fucokinase, EC 2.7.1.52
   ATP + L-fucose → ADP + L-Fucose 1-phosphate + H+  (cytosol)
   Genes: g.3886.peg.1684

2. Hexokinase (D-Mannose:ATP), EC 2.7.1.1, 2.7.1.7
   ATP + D-Mannose → ADP + H+ + D-Mannose 6-phosphate  (cytosol)

3. Mannose-6-Phosphate Isomerase, EC 5.3.1.8
   D-Mannose 6-phosphate ⇌ D-Fructose 6-phosphate  (cytosol)
   Genes: g.3886.peg.933

4. mannitol-1-phosphate 5-dehydrogenase, EC 1.1.1.17
   D-Mannitol 1-phosphate + NAD+ ⇌ D-Fructose 6-phosphate + H+ + NADH  (cytosol)
   Genes: g.3886.peg.3349 or g.3886.peg.3349

5. xylose isomerase, EC 5.3.1.5
   D-glucose ⇌ D-Fructose  (cytosol)
   Genes: g.3886.peg.3858

6. Hexokinase (D-Fructose:ATP), EC 2.7.1.1, 2.7.1.4
   ATP + D-Fructose → ADP + D-Fructose 6-phosphate + H+  (cytosol)

7. Ketohexokinase, EC 2.7.1.3
   ATP + D-Fructose → ADP + D-Fructose 1-phosphate + H+  (cytosol)
   Genes: g.3886.peg.3963

8. D-Fructose 1-Phosphate D-Glyceraldehyde-3-Phosphate-Lyase, EC 4.1.2.13
   D-Fructose 1-phosphate ⇌ Dihydroxyacetone phosphate + D-Glyceraldehyde  (cytosol)
   Genes: g.3886.peg.3913

9. Triokinase, EC 2.7.1.28
   ATP + D-Glyceraldehyde → ADP + Glyceraldehyde 3-phosphate + H+  (cytosol)
   Genes: g.3886.peg.2205

Genes: g.3886.peg.3913, g.3886.peg.1684, g.3886.peg.3963, g.3886.peg.3349, g.3886.peg.933, g.3886.peg.2205, g.3886.peg.3858

Subsystem: Fructose and mannose metabolism